Lactobacillus mucosae DPC 6426 (Tjmoutinho/Lactobacillus): Histidine metabolism
Organism: Limosilactobacillus mucosae
14 reactions and 11 genes.
The model file names no subsystems; reactions are grouped by the subsystem or pathway that their identifiers have in BiGG, VMH, KEGG or MetaCyc, so a group may be only a fragment of its pathway.

- 2-Oxoglutarate + L-histidinol-phosphate <=> L-Glutamate + imidazole acetol-phosphate in the cytosol. 5-Amino-2-oxopentanoate:2-oxoglutarate aminotransferase (EC 2.6.1.9), encoded by 97478_._11_._peg_._1947.
- L-Glutamate + Formamide => H2O + N-Formimino-L-glutamate in the cytosol. N-Formimino-L-glutamate formiminohydrolase (EC 3.5.3.8), encoded by 97478_._11_._peg_._831.
- L-Glutamate + 5-Formiminotetrahydrofolate <=> Tetrahydrofolate + N-Formimino-L-glutamate in the cytosol. 5-Formiminotetrahydrofolate:L-glutamate N-formiminotransferase (EC 2.1.2.5), encoded by 97478_._11_._peg_._1276.
- H2O + L-histidinol-phosphate => Phosphate + L-Histidinol in the cytosol. L-Histidinol-phosphate phosphohydrolase (EC 3.1.3.15), encoded by 97478_._11_._peg_._1937.
- NAD + L-Histidinol <=> NADH + H+ + L-Histidinal in the cytosol. L-Histidinol:NAD+ oxidoreductase (EC 1.1.1.23), encoded by 97478_._11_._peg_._1940 or 97478_._11_._peg_._1940.
- H2O + NAD + L-Histidinal => NADH + 2 H+ + L-Histidine in the cytosol. L-Histidinal:NAD+ oxidoreductase (EC 1.1.1.23), encoded by 97478_._11_._peg_._1940 or 97478_._11_._peg_._1940.
- H2O + Anserine <=> beta-Alanine + 1-Methylhistidine in the cytosol. beta-Alanyl-N(pai)-methyl-L-histidine hydrolase (EC 3.4.13.20, 3.4.13.5), encoded by 97478_._11_._peg_._309.
- H2O + N-Formyl-L-aspartate <=> L-Aspartate + Formate in the cytosol. N-Formyl-L-aspartate amidohydrolase (EC 3.5.1.15, 3.5.1.8), encoded by 97478_._11_._peg_._1380.
- ATP + PRPP => PPi + H+ + Phosphoribosyl-ATP in the cytosol. 1-(5-phospho-D-ribosyl)-ATP:diphosphate phospho-alpha-D-ribosyl-transferase (EC 2.4.2.17), no gene assigned.
- H2O + Phosphoribosyl-ATP => PPi + 2 H+ + Phosphoribosyl-AMP in the cytosol. Phosphoribosyl-ATP pyrophosphohydrolase (EC 3.6.1.31), encoded by 97478_._11_._peg_._1946.
- H2O + Phosphoribosyl-AMP <=> phosphoribosylformiminoaicar-phosphate in the cytosol. 1-(5-phospho-D-ribosyl)-AMP 1,6-hydrolase (EC 3.5.4.19), encoded by 97478_._11_._peg_._1946.
- H+ + phosphoribosylformiminoaicar-phosphate <=> phosphoribulosylformimino-AICAR-phosphate in the cytosol. N-(5'-Phospho-D-ribosylformimino)-5-amino-1- (5''-phospho-D-ribosyl)-4-imidazolecarboxamide ketol-isomerase (EC 5.3.1.16), encoded by 97478_._11_._peg_._1943.
- L-Glutamine + phosphoribulosylformimino-AICAR-phosphate => L-Glutamate + 2 H+ + D-erythro-imidazol-glycerol-phosphate + AICAR in the cytosol. Imidazole-glycerol-3-phosphate synthase (EC 2.4.2.-, 4.1.3.-, 4.3.2.10), encoded by 97478_._11_._peg_._1944.
- D-erythro-imidazol-glycerol-phosphate => H2O + imidazole acetol-phosphate in the cytosol. D-erythro-1-(Imidazol-4-yl)glycerol 3-phosphate hydro-lyase (EC 4.2.1.19), encoded by 97478_._11_._peg_._1941.

Genes: 97478_._11_._peg_._1947, 97478_._11_._peg_._1937, 97478_._11_._peg_._1940, 97478_._11_._peg_._1946, 97478_._11_._peg_._309, 97478_._11_._peg_._1943, 97478_._11_._peg_._1380, 97478_._11_._peg_._1944, 97478_._11_._peg_._831, 97478_._11_._peg_._1941, 97478_._11_._peg_._1276